Cardiolipin Biosynthesis CL(13:0/18:0/a-21:0/i-21:0) (SMP0622540)

Organism: Rattus norvegicus
Category: Metabolite Pathway / Metabolic
Propagated by homology from SMP0195534

Description
Cardiolipin (CL) is an important component of the inner mitochondrial membrane where it constitutes about 20% of the total lipid composition. It is essential for the optimal function of numerous enzymes that are involved in mitochondrial energy metabolism (Wikipedia). Cardiolipin biosynthesis occurs mainly in the mitochondria, but there also exists an alternative synthesis route for CDP-diacylglycerol that takes place in the endoplasmic reticulum. This second route may supplement this pathway. All membrane-localized enzymes are coloured dark green in the image. First, dihydroxyacetone phosphate (or glycerone phosphate) from glycolysis is used by the cytosolic enzyme glycerol-3-phosphate dehydrogenase [NAD(+)] to synthesize sn-glycerol 3-phosphate. Second, the mitochondrial outer membrane enzyme glycerol-3-phosphate acyltransferase esterifies an acyl-group to the sn-1 position of sn-glycerol 3-phosphate to form 1-acyl-sn-glycerol 3-phosphate (lysophosphatidic acid or LPA). Third, the enzyme 1-acyl-sn-glycerol-3-phosphate acyltransferase converts LPA into phosphatidic acid (PA or 1,2-diacyl-sn-glycerol 3-phosphate) by esterifying an acyl-group to the sn-2 position of the glycerol backbone. PA is then transferred to the inner mitochondrial membrane to continue cardiolipin synthesis. Fourth, magnesium-dependent phosphatidate cytidylyltransferase catalyzes the conversion of PA into CDP-diacylglycerol. Fifth, CDP-diacylglycerol--glycerol-3-phosphate 3-phosphatidyltransferase synthesizes phosphatidylglycerophosphate (PGP). Sixth, phosphatidylglycerophosphatase and protein-tyrosine phosphatase dephosphorylates PGP to form phosphatidylglycerol (PG). Last, cardiolipin synthase catalyzes the synthesis of cardiolipin by transferring a phosphatidyl group from a second CDP-diacylglycerol to PG. It requires a divalent metal cation cofactor.

References
PMID 15057822, PMID 22673903, PMID 15489334, PMID 15632090